allOutput (diCenzo-GC/S_meliloti_pSymA_swapping): Lysine biosynthesis
Organism: an organism or community that the file does not name
10 reactions and 11 genes.
The model file names no subsystems; reactions are grouped by the subsystem or pathway that their identifiers have in BiGG, VMH, KEGG or MetaCyc, so a group may be only a fragment of its pathway.

- H2O + N-acetyl-LL-2,6-diaminopimelate <-> Acetate + LL-2,6-Diaminopimelate in the cytosol. N6-Acetyl-LL-2,6-diaminoheptanedioate amidohydrolase (EC 3.5.1.47), encoded by Annotation_Ak83.CDS.11022.
- H2O + N-Succinyl-L-2,6-diaminopimelate <-> Succinate + LL-2,6-Diaminopimelate in the cytosol. N-Succinyl-LL-2,6-diaminoheptanedioate amidohydrolase (EC 3.5.1.18), encoded by Annotation_Ak83.CDS.10877.
- LL-2,6-Diaminopimelate <-> meso-2,6-Diaminopimelate in the cytosol. LL-2,6-Diaminoheptanedioate 2-epimerase (EC 5.1.1.7), encoded by Annotation_Ak83.CDS.14045 or (Annotation_Ak83.CDS.7600).
- H+ + meso-2,6-Diaminopimelate -> CO2 + L-Lysine in the cytosol. meso-2,6-Diaminoheptanedioate carboxy-lyase (EC 4.1.1.20), encoded by Annotation_Ak83.CDS.13512 or (Annotation_Ak83.CDS.10656 or Annotation_Ak83.CDS.7599).
- ATP + meso-2,6-Diaminopimelate + UDP-N-acetylmuramoyl-L-alanyl-D-glutamate -> H+ + Phosphate + ADP + UDP-N-acetylmuramoyl-L-alanyl-D-gamma-glutamyl-meso-2-6-diaminopimelate in the cytosol. UDP-N-acetylmuramoyl-L-alanyl-D-glutamate:meso-2,6- (EC 6.3.2.13), encoded by Annotation_Ak83.CDS.12968.
- ATP + UDP-N-acetylmuramoyl-L-alanyl-D-gamma-glutamyl-meso-2-6-diaminopimelate + Ala-Ala -> H+ + Phosphate + ADP + UDP-N-acetylmuramoyl-L-alanyl-D-glutamyl-6-carboxy-L-lysyl-D-alanyl- D-alanine in the cytosol. UDP-N-acetylmuramoyl-L-alanyl-D-glutamyl-meso-2,6- (EC 6.3.2.10, 6.3.2.15), encoded by Annotation_Ak83.CDS.12967.
- L-2-Amino-6-oxopimelate -> H2O + H+ + tetrahydrodipicolinate in the cytosol. rxn03012 (EC 3.5.99.-), encoded by unknown gene (can also be spontaneous).
- NADP + tetrahydrodipicolinate <-> NADPH + H+ + Dihydrodipicolinate in the cytosol. 2,3,4,5-Tetrahydrodipicolinate:NADP+ oxidoreductase (EC 1.3.1.26), encoded by Annotation_Ak83.CDS.14302.
- H2O + Succinyl-CoA + tetrahydrodipicolinate <-> CoA + N-Succinyl-L-2-amino-6-oxopimelate in the cytosol. Succinyl-CoA:2,3,4,5-tetrahydropyridine-2,6-dicarboxylate (EC 2.3.1.117), encoded by Annotation_Ak83.CDS.3644.
- L-Glutamate + N-Succinyl-L-2-amino-6-oxopimelate -> 2-Oxoglutarate + N-Succinyl-L-2,6-diaminopimelate in the cytosol. N-Succinyl-L-2,6-diaminoheptanedioate:2-ocoglytarate (EC 2.6.1.17), encoded by unknown gene.

Genes: Annotation_Ak83.CDS.14302, Annotation_Ak83.CDS.12967, Annotation_Ak83.CDS.13512, Annotation_Ak83.CDS.10656, Annotation_Ak83.CDS.7599, Annotation_Ak83.CDS.11022, Annotation_Ak83.CDS.10877, Annotation_Ak83.CDS.14045, Annotation_Ak83.CDS.7600, Annotation_Ak83.CDS.12968, Annotation_Ak83.CDS.3644